One subsystem of AGORA2 Bacteroides ovatus 3 8 47FAA, a genome-scale metabolic model of Bacteroides ovatus 3 8 47FAA, version 2.01: 16 reactions and 37 genes.

1. alpha-amino acid:NADP+ oxidoreductase (deaminating)
   alpha-Amino acid + H2O + NADP+ <=> 2-Oxocarboxylate + NADPH + Ammonium  (cytosol)
   Genes: WP_004306821.1

2. ADP:alpha-D-aldose-1-phosphate adenylyltransferase
   ADP + beta-L-Aldose 1-phosphate <=> ADP-aldose + phosphate  (cytosol)
   Genes: WP_004307251.1

3. Amide hydrolase
   Amide + H2O <=> R total + Ammonium  (cytosol)
   Genes: (HMPREF1017_RS10805 or WP_004305213.1) or (HMPREF1017_RS05610 or HMPREF1017_RS12390 or WP_004306725.1 or HMPREF1017_RS04545 or WP_004304821.1 or WP_032852166.1 or WP_004305466.1) or HMPREF1017_RS13775 or WP_004302675.1 or HMPREF1017_RS21390

4. cyclic 2,3-diphosphoglycerate synthase
   2,3-bisphosphonato-D-glycerate(5-) + ATP + H+ <=> ADP + Cyclic 2,3-bisphospho-D-glycerate + phosphate  (cytosol)
   Genes: WP_004305549.1 or HMPREF1017_RS09350

5. 2-Deoxyribonucleoside triphosphate:oxydized-thioredoxin 2-oxidoreductase
   2-Deoxyribonucleoside triphosphate + H2O + Oxidized thioredoxin <=> Ribonucleoside triphosphate + Reduced thioredoxin  (cytosol)
   Genes: nrdD [WP_004297063.1]

6. D-Glyceraldehyde 3-phosphate phosphatase
   L-arginine + Glyceraldehyde 3-phosphate <=> H+ + L-N2-(2-Carboxyethyl)arginine + phosphate  (cytosol)
   Genes: WP_004306881.1 or HMPREF1017_RS03910

7. Carboxylic Acid Dissociation, EC 4.2.1.1
   CO2 + H2O <=> H+ + Bicarbonate  (cytosol)
   Genes: HMPREF1017_RS14320 or Bovatus_RS08600 [WP_004300877.1]

8. Peptidylproline Cis-Trans-Isomerase, EC 5.2.1.8
   Peptidylproline-(Omega=0) <=> Peptidylproline-(Omega=180)  (cytosol)
   Genes: WP_004304661.1 or WP_004302579.1 or WP_004302578.1 or WP_032852099.1 or WP_004306740.1 or Bovatus_RS19405 [WP_004297172.1] or WP_004305948.1

9. Monoamide of a dicarboxylic acid amidohydrolase
   H2O + Monoamide of a dicarboxylic acid <=> Dicarboxylate + Ammonium  (cytosol)
   Genes: HMPREF1017_RS13775

10. alcohol:NAD+ oxidoreductase
   2-Hydroxymethylnaphthalene + NAD+ <=> 2-Naphthaldehyde + H+ + NADH  (cytosol)
   Genes: HMPREF1017_RS12635 or Bovatus_RS05935 [WP_004300100.1]

11. alcohol:NAD+ oxidoreductase
   1-Hydroxymethylnaphthalene + NAD+ <=> 1-Naphthaldehyde + H+ + NADH  (cytosol)
   Genes: HMPREF1017_RS12635 or Bovatus_RS05935 [WP_004300100.1]

12. primary_alcohol:NAD+ oxidoreductase
   Primary alcohol + NAD+ <=> Aldehyde + H+ + NADH  (cytosol)
   Genes: HMPREF1017_RS12635 or Bovatus_RS05935 [WP_004300100.1]

13. [Acetyl-CoA carboxylase] phosphate phosphohydrolase
   [Acetyl-CoA carboxylase] phosphate + H2O <=> [Acetyl-CoA carboxylase] + H+ + phosphate  (cytosol)
   Genes: HMPREF1017_RS16480 or HMPREF1017_RS15720 or Bovatus_RS00475 [WP_032852123.1]

14. Peroxidase (Multiple Substrates), EC 1.11.1.21, 1.11.1.6, 1.11.1.7
   Hydrogen peroxide + methanol => formaldehyde + 2 H2O  (cytosol)
   Genes: (Bovatus_RS09875 [WP_004297668.1] or HMPREF1017_RS04090) or WP_004306371.1

15. Secondary_alcohol:NAD+ oxidoreductase
   Secondary alcohol + NAD+ <=> H+ + Ketone + NADH  (cytosol)
   Genes: HMPREF1017_RS12635 or Bovatus_RS05935 [WP_004300100.1]

16. S-Adenosyl-L-methionine:tRNA-uridine 3-(3-amino-3-carboxypropyl)transferase
   tRNA-Uridine + S-Adenosyl-L-methionine <=> 5-Methylthioadenosine + 5 H+ + tRNA 3-(3-amino-3-carboxypropyl)-uridine  (cytosol)
   Genes: HMPREF1017_RS04405

Subsystem: Miscellaneous